One subsystem of 2702.335 (emmamglass/bacterialvaginosis_interactions), a genome-scale metabolic model of Gardnerella vaginalis: 13 reactions and 16 genes.
The model file names no subsystems; reactions are grouped by the subsystem or pathway that their identifiers have in BiGG, VMH, KEGG or MetaCyc, so a group may be only a fragment of its pathway.
Gene identifiers with a prefix, such as stur:STURON_00823, appear to be sequence matches in KEGG and can belong to other species.

reaction | equation | compartment | EC | gene rule | PMID
Phosphoglucomutase | Ribose 1-phosphate ⇌ alpha-D-Ribose 5-phosphate | cytosol | 5.4.2.2, 5.4.2.7 | stur:STURON_00823 or gvh:HMPREF9231_1168 | -
Transketolase | D-Xylulose5-phosphate + alpha-D-Ribose 5-phosphate ⇌ Sedoheptulose7-phosphate + Glyceraldehyde3-phosphate | cytosol | 2.2.1.1 | gva:HMPREF0424_0902 | -
D-Fructose 6-phosphate:D-glyceraldehyde-3-phosphate glycolaldehyde transferase | D-Xylulose5-phosphate + D-Erythrose4-phosphate ⇌ Glyceraldehyde3-phosphate + 6-O-phosphonato-beta-D-fructofuranose | cytosol | 2.2.1.1 | gva:HMPREF0424_0902 | -
Transaldolase | Glyceraldehyde3-phosphate + Sedoheptulose7-phosphate ⇌ D-fructose-6-phosphate + D-Erythrose4-phosphate | cytosol | 2.2.1.2 | gvg:HMPREF0421_20790 | -
Ribokinase | D-Ribose + ATP ⇌ ADP + H+ + ribose-5-phosphate | cytosol | 2.7.1.15 | mbj:KQ51_01759 or gva:HMPREF0424_1334 or phau:PH4a_17015 | -
5-phosphoribose pyrophosphorylase | ribose-5-phosphate + ATP ⇌ AMP + H+ + PRPP | cytosol | 2.7.6.1 | gva:HMPREF0424_1175 or gva:HMPREF0424_1015 | -
5-phosphoribose isomerase | ribose-5-phosphate ⇌ D-Ribulose5-phosphate | cytosol | 5.3.1.6 | gva:HMPREF0424_0296 | -
Phosphogluconate Dehydrogenase (Decarboxylating) | 6-Phospho-D-gluconate + NADP ⇌ D-Ribulose5-phosphate + NADPH + CO2 | cytosol | 1.1.1.351, 1.1.1.44 | gva:HMPREF0424_0180 or snu:SPNA45_01674 | -
Erythrose-4-Phosphate Epimerase | D-Ribulose5-phosphate ⇌ D-Xylulose5-phosphate | cytosol | 5.1.3.1 | gva:HMPREF0424_0803 | -
D-Xylulose 5-Phosphate D-Glyceraldehyde-3-Phosphate-Lyase (Adding Phosphate; Acetyl-Phosphate-Forming) | D-Xylulose5-phosphate + Phosphate → H2O + Glyceraldehyde3-phosphate + Acetylphosphate | cytosol | 4.1.2.22, 4.1.2.9 | gvg:HMPREF0421_20576 | -
Deoxyribokinase | deoxyribose-5-phosphate + ADP + H+ ⇌ Thyminose + ATP | cytosol | 2.7.1.15 | mbj:KQ51_01759 or gva:HMPREF0424_1334 or phau:PH4a_17015 | -
6-phosphoglucose dehydrogenase | NADP + beta-D-Glucose 6-phosphate ⇌ NADPH + H+ + 6-phospho-D-glucono-1-5-lactone | cytosol | 1.1.1.49 | gva:HMPREF0424_0185 | -
6-Phosphogluconolactonase | 6-phospho-D-glucono-1-5-lactone + H2O ⇌ H+ + 6-Phospho-D-gluconate | cytosol | 3.1.1.31 | gva:HMPREF0424_0183 | -

Genes: gva:HMPREF0424_0180, snu:SPNA45_01674, gvg:HMPREF0421_20576, gva:HMPREF0424_0183, gva:HMPREF0424_1175, gva:HMPREF0424_1015, stur:STURON_00823, gvh:HMPREF9231_1168, mbj:KQ51_01759, gva:HMPREF0424_1334, phau:PH4a_17015, gva:HMPREF0424_0902, gva:HMPREF0424_0185, gva:HMPREF0424_0803, gva:HMPREF0424_0296, gvg:HMPREF0421_20790

Subsystem: Pentose phosphate pathway